Pseudomonas_aeruginosa_BLD18_SEED_model (liaochen1988/Source_code_for_Pseudomonas_Metabolomics_Paper): Isoquinoline alkaloid biosynthesis
Organism: Pseudomonas aeruginosa
3 reactions and 1 gene.
The model file names no subsystems; reactions are grouped by the subsystem or pathway that their identifiers have in BiGG, VMH, KEGG or MetaCyc, so a group may be only a fragment of its pathway.

reaction | equation | compartment | EC | gene rule | PMID
(S)-Tetrahydrocolumbamine:oxigen oxidoreductase | 2 O2 + H+ + Isocorypalmine ⇌ 2 H2O2 + Columbamine | cytosol_0 | 1.3.3.8 | fig|287.6643.peg.2102 | -
tetrahydropalmatine:oxygen oxidoreductase | 2 O2 + H+ + Tetrahydropalmatine ⇌ 2 H2O2 + Palmatine | cytosol_0 | 1.3.3.8 | fig|287.6643.peg.2102 | -
(S)-Tetrahydroberberine:oxigen oxidoreductase | 2 O2 + H+ + (S)-Canadine ⇌ 2 H2O2 + Berberine | cytosol_0 | 1.3.3.8 | fig|287.6643.peg.2102 | -